# De Novo Triacylglycerol Biosynthesis TG(18:3(9Z,12Z,15Z)/20:0/22:5(7Z,10Z,13Z,16Z,19Z)) (SMP0067123, PW068133)

Organism: Mus musculus
Category: Metabolic

## Description
A triglyceride (TG, triacylglycerol, TAG, or triacylglyceride) is an ester derived from glycerol and three fatty acids. Triglycerides are the main constituents of body fat in humans and other animals, as well as vegetable fat. They are also present in the blood to enable the bidirectional transference of adipose fat and blood glucose from the liver, and are a major component of human skin oils (Wikipedia). De novo biosynthesis of triglycerides is also known as the phosphatidic acid pathway, and it is mainly associated with the liver and adipose tissue. All membrane-localized enzymes are coloured dark green in the image. First, dihydroxyacetone phosphate (or glycerone phosphate) from glycolysis is used by the cytosolic enzyme glycerol-3-phosphate dehydrogenase [NAD(+)] to synthesize sn-glycerol 3-phosphate. Second, the mitochondrial outer membrane enzyme glycerol-3-phosphate acyltransferase esterifies an acyl-group to the sn-1 position of sn-glycerol 3-phosphate to form 1-acyl-sn-glycerol 3-phosphate (lysophosphatidic acid or LPA). The next three steps are localized to the endoplasmic reticulum membrane. The enzyme 1-acyl-sn-glycerol-3-phosphate acyltransferase converts LPA into phosphatidic acid (1,2-diacyl-sn-glycerol 3-phosphate) by esterifying an acyl-group to the sn-2 position of the glycerol backbone. Next, magnesium-dependent phosphatidate phosphatase catalyzes the conversion of phosphatidic acid into diacylglycerol. Last, the enzyme diacylglycerol O-acyltransferase synthesizes triacylglycerol from diacylglycerol and a fatty acyl-CoA.

## Reactions
1. NADH + Dihydroxyacetone phosphate + Hydrogen Ion => NAD + Glycerol 3-phosphate; enzyme: Glycerol-3-phosphate dehydrogenase [NAD(+)], cytoplasmic (Gpd1)
2. alpha-Linolenoyl-CoA + Glycerol 3-phosphate => Coenzyme A + LPA(18:3(9Z,12Z,15Z)/0:0); enzyme: Glycerol-3-phosphate acyltransferase 1, mitochondrial (Gpam)
3. Transport: LPA(18:3(9Z,12Z,15Z)/0:0) [Mitochondrial Outer Membrane] => LPA(18:3(9Z,12Z,15Z)/0:0) [Endoplasmic Reticulum Membrane]
4. Eicosanoyl-CoA + LPA(18:3(9Z,12Z,15Z)/0:0) => Coenzyme A + PA(18:3(9Z,12Z,15Z)/20:0); enzyme: 1-acyl-sn-glycerol-3-phosphate acyltransferase beta (Agpat2)
5. Water + PA(18:3(9Z,12Z,15Z)/20:0) => DG(18:3(9Z,12Z,15Z)/20:0/0:0) + Phosphate; enzyme: Phosphatidate phosphatase LPIN1 (Lpin1)
6. Clupanodonoyl-CoA + DG(18:3(9Z,12Z,15Z)/20:0/0:0) => Coenzyme A + TG(18:3(9Z,12Z,15Z)/20:0/22:5(7Z,10Z,13Z,16Z,19Z)); enzyme: Diacylglycerol O-acyltransferase 1 (Dgat1)

## Linked pathways
Glycolysis via Dihydroxyacetone phosphate

## Proteins
Diacylglycerol O-acyltransferase 1 (Dgat1, Q9Z2A7); Glycerol-3-phosphate acyltransferase 1, mitochondrial (Gpam, Q61586); Phosphatidate phosphatase LPIN1 (Lpin1, Q91ZP3); 1-acyl-sn-glycerol-3-phosphate acyltransferase beta (Agpat2, Q8K3K7); Glycerol-3-phosphate dehydrogenase [NAD(+)], cytoplasmic (Gpd1, P13707)

## Metabolites
Clupanodonoyl-CoA; Coenzyme A; DG(18:3(9Z,12Z,15Z)/20:0/0:0); Dihydroxyacetone phosphate; Eicosanoyl-CoA; Glycerol 3-phosphate; Hydrogen Ion; LPA(18:3(9Z,12Z,15Z)/0:0); NAD; NADH; PA(18:3(9Z,12Z,15Z)/20:0); Phosphate; TG(18:3(9Z,12Z,15Z)/20:0/22:5(7Z,10Z,13Z,16Z,19Z)); Water; alpha-Linolenoyl-CoA